Starch and sucrose metabolism in an organism or community that the file does not name
Subsystem of NT5052 (franciscozorrilla/melanie_screen_GEMs), a genome-scale metabolic model of an organism or community that the file does not name. It holds 3 reactions and 4 genes.
The model file names no subsystems; reactions are grouped by the subsystem or pathway that their identifiers have in BiGG, VMH, KEGG or MetaCyc, so a group may be only a fragment of its pathway.

1. Beta-glucosidase (BGLA), EC 3.2.1.74
   H2O + Cellobiose → 2 D-Glucose  (cytosol)
   Genes: NZ_JADNLF010000002_1_244 or NZ_JADNLF010000008_1_93

2. Alpha glucosidase (MALT), EC 3.2.1.20
   H2O + Maltose → 2 D-Glucose  (cytosol)
   Genes: NZ_JADNLF010000007_1_176

3. Maltose phosphorylase (MPL), EC 2.4.1.8
   Maltose + Phosphate → D-Glucose + Beta D Glucose 1 phosphate  (cytosol)
   Genes: NZ_JADNLF010000008_1_56

Genes: NZ_JADNLF010000002_1_244, NZ_JADNLF010000008_1_93, NZ_JADNLF010000007_1_176, NZ_JADNLF010000008_1_56